One subsystem of combined_model_with_databases_subs (diCenzo-Lab/011_2023_Soybean_FBA), a genome-scale metabolic model of an organism or community that the file does not name: 3 reactions and 17 genes.

- Shoot_MNXM2 + Shoot_MNXM89557 + Shoot_MNXM8 -> Shoot_MNXM10 + Shoot_MNXM15 + Shoot_MNXM1 + Shoot_MNXM20 in the mitochondrion. Shoot R GLUTAMATE-DEHYDROGENASE-RXN m, encoded by Shoot_GN7V-53809 or Shoot_GN7V-45912 or Shoot_GN7V-63547 or Shoot_GN7V-50276 or Shoot_GN7V-42302 or Shoot_GN7V-61333 or Shoot_GN7V-43745 or Shoot_GN7V-63988.
- Root_MNXM2 + Root_MNXM89557 + Root_MNXM8 -> Root_MNXM10 + Root_MNXM15 + Root_MNXM1 + Root_MNXM20 in the mitochondrion. Root R GLUTAMATE-DEHYDROGENASE-RXN m, encoded by Root_GN7V-53809 or Root_GN7V-45912 or Root_GN7V-63547 or Root_GN7V-50276 or Root_GN7V-42302 or Root_GN7V-61333 or Root_GN7V-43745 or Root_GN7V-63988.
- Nodule_MNXM2 + Nodule_MNXM89557 + Nodule_MNXM8 -> Nodule_MNXM10 + Nodule_MNXM15 + Nodule_MNXM1 + Nodule_MNXM20 in the mitochondrion. Nodule R GLUTAMATE-DEHYDROGENASE-RXN m, encoded by Nodule_GN7V-42302.

Genes: Shoot_GN7V-53809, Shoot_GN7V-45912, Shoot_GN7V-63547, Shoot_GN7V-50276, Shoot_GN7V-42302, Shoot_GN7V-61333, Shoot_GN7V-43745, Shoot_GN7V-63988, Root_GN7V-53809, Root_GN7V-45912, Root_GN7V-63547, Root_GN7V-50276, Root_GN7V-42302, Root_GN7V-61333, Root_GN7V-43745, Root_GN7V-63988, Nodule_GN7V-42302

Subsystem: Arginine biosynthesis rn00250 Alanine, aspartate and glutamate metabolism rn00430 Taurine and hypotaurine metabolism rn00910 Nitrogen metabolism rn01100 Metabolic pathways rn01120 Microbial metabolism in diverse environments